# Metabolic pathways - Pseudoalteromonas nigrifaciens (part 4 of 8)
KEGG pathway png01100
Organism: Pseudoalteromonas nigrifaciens (Prokaryotes > Bacteria > other Gammaproteobacteria > Pseudoalteromonas)
Genes are placed on KEGG's reference pathway by orthology. The organism may not use every step.

## Fatty acid biosynthesis, initiation (module M00082, complete in this genome)
2) Malonyl-CoA <=> Malonyl-[acyl-carrier protein]. Malonyl-CoA + Acyl-carrier protein <=> CoA + Malonyl-[acyl-carrier protein] (R01626, EC 2.3.1.39). Catalysed by [acyl-carrier-protein] S-malonyltransferase: fabD (PNIG_a2428).
3) From the substrate of step 1: Acetyl-CoA <=> Acetyl-[acyl-carrier protein]. Reaction R01624. No gene is listed for this step.
4) Acetyl-[acyl-carrier protein] + Malonyl-[acyl-carrier protein] <=> Acetoacetyl-[acp]. Reaction R04355 (fabB, fabF), as in step 1 of module M00083.
  Alternative to steps 3-4: Acetyl-CoA + Malonyl-[acyl-carrier protein] <=> Acetoacetyl-[acp]. Acetyl-CoA + Malonyl-[acyl-carrier protein] <=> Acetoacetyl-[acp] + CoA + CO2 (R10707, EC 2.3.1.180). Catalysed by 3-oxoacyl-[acyl-carrier-protein] synthase III: fabH (PNIG_b0429); acetoacetyl-[acyl-carrier protein] synthase: PNIG_a1843.

## Lipoic acid biosynthesis, plants and bacteria, octanoyl-ACP => dihydrolipoyl-E2/H (module M00881, complete in this genome)
1) Octanoyl-[acp] <=> [Lipoyl-carrier protein E2]-N6-octanoyl-L-lysine. Octanoyl-[acp] + Lipoyl-carrier protein E2 <=> [Lipoyl-carrier protein E2]-N6-octanoyl-L-lysine + Acyl-carrier protein (R12427, EC 2.3.1.181). Catalysed by lipoyl(octanoyl) transferase: lipB (PNIG_a1237).
2) [Lipoyl-carrier protein E2]-N6-octanoyl-L-lysine <=> Enzyme N6-(dihydrolipoyl)lysine. [Lipoyl-carrier protein E2]-N6-octanoyl-L-lysine + [Fe-S] cluster scaffold protein carrying a [4Fe-4S]2+ cluster + 2 S-Adenosyl-L-methionine + 2 Reduced [2Fe-2S] ferredoxin + 8 H+ <=> Enzyme N6-(dihydrolipoyl)lysine + [Fe-S] cluster scaffold protein + 2 Hydrogen sulfide + 4 Fe2+ + 2 L-Methionine + 2 5'-Deoxyadenosine + 2 Oxidized [2Fe-2S] ferredoxin (R12423, EC 2.8.1.8). Catalysed by lipoyl synthase: lipA (PNIG_a1235).
3) From the substrate of step 1: Octanoyl-[acp] <=> [Glycine cleavage system H]-N6-octanoyl-L-lysine. Octanoyl-[acp] + Glycine cleavage system H <=> [Glycine cleavage system H]-N6-octanoyl-L-lysine + Acyl-carrier protein (R12428, EC 2.3.1.181). Catalysed by lipoyl(octanoyl) transferase: lipB.
4) [Glycine cleavage system H]-N6-octanoyl-L-lysine <=> Dihydrolipoylprotein. [Glycine cleavage system H]-N6-octanoyl-L-lysine + [Fe-S] cluster scaffold protein carrying a [4Fe-4S]2+ cluster + 2 S-Adenosyl-L-methionine + 2 Reduced [2Fe-2S] ferredoxin + 8 H+ <=> Dihydrolipoylprotein + [Fe-S] cluster scaffold protein + 2 Hydrogen sulfide + 4 Fe2+ + 2 L-Methionine + 2 5'-Deoxyadenosine + 2 Oxidized [2Fe-2S] ferredoxin (R12424, EC 2.8.1.8). Catalysed by lipoyl synthase: lipA.

## UDP-L-FucNAc biosynthesis, UDP-GlcNAc => UDP-L-FucNAc (module M00923, complete in this genome)
1) UDP-N-acetyl-alpha-D-glucosamine <=> UDP-2-acetamido-2,6-dideoxy-beta-L-arabino-hexos-4-ulose. UDP-N-acetyl-alpha-D-glucosamine <=> UDP-2-acetamido-2,6-dideoxy-beta-L-arabino-hexos-4-ulose + H2O (R09697, EC 4.2.1.115). Catalysed by UDP-N-acetylglucosamine 4,6-dehydratase: capD (PNIG_a0507).
2) UDP-2-acetamido-2,6-dideoxy-beta-L-arabino-hexos-4-ulose <=> UDP-2-acetamido-2,6-dideoxy-beta-L-lyxo-4-hexulose (R12553, EC 1.1.1.367). Catalysed by UDP-2-acetamido-2,6-beta-L-arabino-hexul-4-ose reductase: PNIG_a0508.
3) UDP-2-acetamido-2,6-dideoxy-beta-L-lyxo-4-hexulose <=> UDP-2-acetamido-2,6-dideoxy-beta-L-talose. UDP-2-acetamido-2,6-dideoxy-beta-L-lyxo-4-hexulose + NADPH + H+ <=> UDP-2-acetamido-2,6-dideoxy-beta-L-talose + NADP+ (R12552, EC 1.1.1.367). Catalysed by UDP-2-acetamido-2,6-beta-L-arabino-hexul-4-ose reductase: PNIG_a0508.
4) UDP-2-acetamido-2,6-dideoxy-beta-L-talose <=> UDP-N-acetyl-beta-L-fucosamine (R10676, EC 5.1.3.28). Catalysed by UDP-N-acetyl-L-fucosamine synthase: wecB (PNIG_a0509).

## UDP-MurNAc biosynthesis, anhMurNAc => UDP-MurNAc (module M00996, complete in this genome)
1) 1,6-Anhydro-N-acetyl-beta-muramate <=> N-Acetylmuramic acid 6-phosphate. ATP + 1,6-Anhydro-N-acetyl-beta-muramate + H2O <=> ADP + N-Acetylmuramic acid 6-phosphate (R12755, EC 2.7.1.170). Catalysed by anhydro-N-acetylmuramic acid kinase: anmK (PNIG_b0187).
2) N-Acetylmuramic acid 6-phosphate <=> N-Acetylmuramate. N-Acetylmuramic acid 6-phosphate + H2O <=> N-Acetylmuramate + Orthophosphate (R11785, EC 3.1.3.105). Catalysed by N-acetyl-D-muramate 6-phosphate phosphatase: gph (PNIG_a1884).
3) N-Acetylmuramate <=> N-Acetylmuramic acid alpha-1-phosphate. N-Acetylmuramate + ATP <=> N-Acetylmuramic acid alpha-1-phosphate + ADP (R11024, EC 2.7.1.221). Catalysed by N-acetylmuramate 1-kinase: PNIG_a3345.
4) N-Acetylmuramic acid alpha-1-phosphate <=> UDP-N-acetylmuramate. N-Acetylmuramic acid alpha-1-phosphate + UTP <=> UDP-N-acetylmuramate + Diphosphate (R11025, EC 2.7.7.99). Catalysed by N-acetyl-alpha-D-muramate 1-phosphate uridylyltransferase: PNIG_a3344.

## Serine biosynthesis, glycerate-3P => serine (module M00020, complete in this genome)
1) 3-Phospho-D-glycerate <=> 3-Phosphonooxypyruvate. 3-Phospho-D-glycerate + NAD+ <=> 3-Phosphonooxypyruvate + NADH + H+ (R01513, EC 1.1.1.95). Catalysed by D-3-phosphoglycerate dehydrogenase / 2-oxoglutarate reductase: serA (PNIG_a0799).
2) 3-Phosphonooxypyruvate <=> O-Phospho-L-serine. O-Phospho-L-serine + 2-Oxoglutarate <=> 3-Phosphonooxypyruvate + L-Glutamate (R04173, EC 2.6.1.52). Catalysed by phosphoserine aminotransferase: serC.
3) O-Phospho-L-serine <=> L-Serine. O-Phospho-L-serine + H2O <=> L-Serine + Orthophosphate (R00582, EC 3.1.3.3). Catalysed by phosphoserine phosphatase: serB (PNIG_a0793).

## Proline biosynthesis, glutamate => proline (module M00015, complete in this genome)
1) L-Glutamate <=> L-Glutamyl 5-phosphate. ATP + L-Glutamate <=> ADP + L-Glutamyl 5-phosphate (R00239, EC 2.7.2.11). Catalysed by glutamate 5-kinase: proB (PNIG_a0318), proB (PNIG_a0758).
2) L-Glutamyl 5-phosphate <=> L-Glutamate 5-semialdehyde. L-Glutamate 5-semialdehyde + Orthophosphate + NADP+ <=> L-Glutamyl 5-phosphate + NADPH + H+ (R03313, EC 1.2.1.41). Catalysed by glutamate-5-semialdehyde dehydrogenase: proA (PNIG_a0319).
3) L-Glutamate 5-semialdehyde <=> (S)-1-Pyrroline-5-carboxylate. L-Glutamate 5-semialdehyde <=> (S)-1-Pyrroline-5-carboxylate + H2O (R03314). Non-enzymatic.
4) (S)-1-Pyrroline-5-carboxylate <=> L-Proline. L-Proline + NADP+ <=> (S)-1-Pyrroline-5-carboxylate + NADPH + H+ (R01251, EC 1.5.1.2). Catalysed by pyrroline-5-carboxylate reductase: proC (PNIG_a3318).

## UDP-Glc biosynthesis, Glc => UDP-Glc (module M00549, complete in this genome)
1) alpha-D-Glucose <=> alpha-D-Glucose 6-phosphate. ATP + alpha-D-Glucose <=> ADP + alpha-D-Glucose 6-phosphate (R01786, EC 2.7.1.2). Catalysed by glucokinase: glk (PNIG_a1818).
2) alpha-D-Glucose 6-phosphate <=> D-Glucose 1-phosphate. D-Glucose 1-phosphate <=> alpha-D-Glucose 6-phosphate (R00959, EC 5.4.2.2). Catalysed by phosphoglucomutase: pgm (PNIG_a2141).
3) D-Glucose 1-phosphate <=> UDP-glucose. UTP + D-Glucose 1-phosphate <=> Diphosphate + UDP-glucose (R00289, EC 2.7.7.9). Catalysed by UTP--glucose-1-phosphate uridylyltransferase: galU (PNIG_a0907).

## Betaine biosynthesis, choline => betaine (module M00555, complete in this genome)
1) Choline <=> Betaine aldehyde. Choline + Acceptor <=> Betaine aldehyde + Reduced acceptor (R01025, EC 1.1.99.1). Catalysed by choline dehydrogenase: betA (PNIG_b0571).
2) Betaine aldehyde <=> Betaine. Betaine aldehyde + NAD+ + H2O <=> Betaine + NADH + 2 H+ (R02565, EC 1.2.1.8). Catalysed by betaine-aldehyde dehydrogenase: betB (PNIG_b0572). Alternatively: Betaine aldehyde + NADP+ + H2O <=> Betaine + NADPH + 2 H+ (R02566, EC 1.2.1.8). Catalysed by betaine-aldehyde dehydrogenase: betB.

## Phosphatidylethanolamine (PE) biosynthesis, PA => PS => PE (module M00093, complete in this genome)
1) Phosphatidate <=> CDP-diacylglycerol. CTP + Phosphatidate <=> Diphosphate + CDP-diacylglycerol (R01799, EC 2.7.7.41). Catalysed by phosphatidate cytidylyltransferase: cdsA (PNIG_a2691).
2) CDP-diacylglycerol <=> Phosphatidylserine. CDP-diacylglycerol + L-Serine <=> CMP + Phosphatidylserine (R01800, EC 2.7.8.8). Catalysed by CDP-diacylglycerol---serine O-phosphatidyltransferase: pssA (PNIG_a2243).
3) Phosphatidylserine <=> Phosphatidylethanolamine. Phosphatidylserine <=> Phosphatidylethanolamine + CO2 (R02055, EC 4.1.1.65). Catalysed by phosphatidylserine decarboxylase: psd (PNIG_a0588).

## Arginine biosynthesis, ornithine => arginine (module M00844, complete in this genome)
1) Carbamoyl phosphate + L-Ornithine <=> L-Citrulline. Carbamoyl phosphate + L-Ornithine <=> Orthophosphate + L-Citrulline (R01398, EC 2.1.3.3). Catalysed by ornithine carbamoyltransferase: argI (PNIG_a2966).
2) L-Citrulline + L-Aspartate <=> N-(L-Arginino)succinate. ATP + L-Citrulline + L-Aspartate <=> AMP + Diphosphate + N-(L-Arginino)succinate (R01954, EC 6.3.4.5). Catalysed by argininosuccinate synthase: argG (PNIG_a2965).
3) N-(L-Arginino)succinate <=> L-Arginine + Fumarate. N-(L-Arginino)succinate <=> Fumarate + L-Arginine (R01086, EC 4.3.2.1). Catalysed by argininosuccinate lyase / amino-acid N-acetyltransferase: argHA.

## Cysteine biosynthesis, serine => cysteine (module M00021, complete in this genome)
1) L-Serine <=> O-Acetyl-L-serine. L-Serine + Acetyl-CoA <=> O-Acetyl-L-serine + CoA (R00586, EC 2.3.1.30). Catalysed by serine O-acetyltransferase: cysE (PNIG_a0774).
2) O-Acetyl-L-serine + Hydrogen sulfide <=> L-Cysteine. O-Acetyl-L-serine + Hydrogen sulfide <=> L-Cysteine + Acetate (R00897, EC 2.5.1.47). Catalysed by cysteine synthase: cysK (PNIG_a2579).

## Glutathione biosynthesis, glutamate => glutathione (module M00118, complete in this genome)
1) L-Glutamate <=> gamma-L-Glutamyl-L-cysteine. ATP + L-Glutamate + L-Cysteine <=> ADP + Orthophosphate + gamma-L-Glutamyl-L-cysteine (R00894, EC 6.3.2.2). Catalysed by glutamate---cysteine ligase: gshA (PNIG_a1132), gshA (PNIG_b0134).
2) gamma-L-Glutamyl-L-cysteine <=> Glutathione. ATP + gamma-L-Glutamyl-L-cysteine + Glycine <=> ADP + Orthophosphate + Glutathione (R00497, EC 6.3.2.3). Catalysed by glutathione synthase: gshB (PNIG_a3311).

## Proline degradation, proline => glutamate (module M00970, complete in this genome)
1) L-Proline <=> (S)-1-Pyrroline-5-carboxylate. L-Proline + Quinone <=> (S)-1-Pyrroline-5-carboxylate + Hydroquinone (R01253, EC 1.5.5.2). Catalysed by RHH-type transcriptional regulator, proline utilization regulon repressor / proline dehydrogenase / delta 1-pyrroline-5-carboxylate dehydrogenase: putA (PNIG_a2940).
2) (S)-1-Pyrroline-5-carboxylate <=> L-Glutamate 5-semialdehyde. L-Glutamate 5-semialdehyde <=> (S)-1-Pyrroline-5-carboxylate + H2O (R03314). Non-enzymatic.
3) L-Glutamate 5-semialdehyde <=> L-Glutamate. L-Glutamate 5-semialdehyde + NADP+ + H2O <=> L-Glutamate + NADPH + H+ (R13148, EC 1.2.1.88). Catalysed by RHH-type transcriptional regulator, proline utilization regulon repressor / proline dehydrogenase / delta 1-pyrroline-5-carboxylate dehydrogenase: putA.

## Catechol meta-cleavage, catechol => acetyl-CoA / 4-methylcatechol => propanoyl-CoA (module M00569, partly present)
1) Catechol <=> 2-Hydroxymuconate semialdehyde. Catechol + Oxygen <=> 2-Hydroxymuconate semialdehyde (R00816, EC 1.13.11.2). Catalysed by catechol 2,3-dioxygenase: PNIG_a1423.
2) 2-Hydroxymuconate semialdehyde <=> 2-Hydroxymuconate. Reaction R02762. No gene is listed for this step.
3) 2-Hydroxymuconate <=> gamma-Oxalocrotonate (R03966, EC 5.3.2.6). Catalysed by 4-oxalocrotonate tautomerase: PNIG_a0230.
4) gamma-Oxalocrotonate <=> 2-Hydroxy-2,4-pentadienoate. Reaction R02602. No gene is listed for this step.
5) 2-Hydroxy-2,4-pentadienoate <=> 4-Hydroxy-2-oxopentanoate. 2-Hydroxy-2,4-pentadienoate + H2O <=> 4-Hydroxy-2-oxopentanoate (R02601, EC 4.2.1.80). Catalysed by 2-oxopent-4-enoate/cis-2-oxohex-4-enoate hydratase: bphH (PNIG_a2788).
6) 4-Hydroxy-2-oxopentanoate <=> Pyruvate + Acetaldehyde. Acetaldehyde + Pyruvate <=> 4-Hydroxy-2-oxopentanoate (R00750, EC 4.1.3.39). Catalysed by 4-hydroxy-2-oxovalerate/4-hydroxy-2-oxohexanoate aldolase: bphI (PNIG_a2790).
7) Acetaldehyde <=> Acetyl-CoA. Acetaldehyde + CoA + NAD+ <=> Acetyl-CoA + NADH + H+ (R00228, EC 1.2.1.10). Catalysed by acetaldehyde/propanal dehydrogenase: bphJ (PNIG_a2789).
8) New starting compound: 4-Methylcatechol <=> 2-Hydroxy-5-methyl-cis,cis-muconic semialdehyde. 4-Methylcatechol + Oxygen <=> 2-Hydroxy-5-methyl-cis,cis-muconic semialdehyde (R05295, EC 1.13.11.2). Catalysed by catechol 2,3-dioxygenase: PNIG_a1423.
9) 2-Hydroxy-5-methyl-cis,cis-muconic semialdehyde <=> 2-Hydroxy-5-methyl-cis,cis-muconate. Reaction R05353. No gene is listed for this step.
10) 2-Hydroxy-5-methyl-cis,cis-muconate <=> 2-Oxo-5-methyl-cis-muconate (R05389, EC 5.3.2.6). Catalysed by 4-oxalocrotonate tautomerase: PNIG_a0230.
11) 2-Oxo-5-methyl-cis-muconate <=> 2-Hydroxy-cis-hex-2,4-dienoate. Reaction R05374. No gene is listed for this step.
12) 2-Hydroxy-cis-hex-2,4-dienoate <=> 4-Hydroxy-2-oxohexanoic acid. 2-Hydroxy-cis-hex-2,4-dienoate + H2O <=> 4-Hydroxy-2-oxohexanoic acid (R05864, EC 4.2.1.132). Catalysed by 2-oxopent-4-enoate/cis-2-oxohex-4-enoate hydratase: bphH.
13) 4-Hydroxy-2-oxohexanoic acid <=> Pyruvate + Propanal. Propanal + Pyruvate <=> 4-Hydroxy-2-oxohexanoic acid (R05298, EC 4.1.3.43). Catalysed by 4-hydroxy-2-oxovalerate/4-hydroxy-2-oxohexanoate aldolase: bphI.
14) Propanal <=> Propanoyl-CoA. Propanal + NAD+ + CoA <=> Propanoyl-CoA + NADH + H+ (R09097, EC 1.2.1.87). Catalysed by acetaldehyde/propanal dehydrogenase: bphJ.

## KDO2-lipid A biosynthesis, Raetz pathway, LpxL-LpxM type (module M00060, partly present)
1) UDP-N-acetyl-alpha-D-glucosamine <=> UDP-3-O-(3-hydroxytetradecanoyl)-N-acetylglucosamine. (3R)-3-Hydroxytetradecanoyl-[acyl-carrier protein] + UDP-N-acetyl-alpha-D-glucosamine <=> Acyl-carrier protein + UDP-3-O-(3-hydroxytetradecanoyl)-N-acetylglucosamine (R04567, EC 2.3.1.129). Catalysed by UDP-N-acetylglucosamine acyltransferase: lpxA (PNIG_a2682).
2) UDP-3-O-(3-hydroxytetradecanoyl)-N-acetylglucosamine <=> UDP-3-O-(3-hydroxytetradecanoyl)-D-glucosamine. UDP-3-O-(3-hydroxytetradecanoyl)-N-acetylglucosamine + H2O <=> UDP-3-O-(3-hydroxytetradecanoyl)-D-glucosamine + Acetate (R04587, EC 3.5.1.108). Catalysed by UDP-3-O-[3-hydroxymyristoyl] N-acetylglucosamine deacetylase: lpxC (PNIG_a3186).
3) UDP-3-O-(3-hydroxytetradecanoyl)-D-glucosamine <=> UDP-2,3-bis(3-hydroxytetradecanoyl)glucosamine. UDP-3-O-(3-hydroxytetradecanoyl)-D-glucosamine + (3R)-3-Hydroxytetradecanoyl-[acyl-carrier protein] <=> UDP-2,3-bis(3-hydroxytetradecanoyl)glucosamine + Acyl-carrier protein (R04550, EC 2.3.1.191). Catalysed by UDP-3-O-[3-hydroxymyristoyl] glucosamine N-acyltransferase: lpxD (PNIG_a2684).
4) UDP-2,3-bis(3-hydroxytetradecanoyl)glucosamine <=> Lipid X. UDP-2,3-bis(3-hydroxytetradecanoyl)glucosamine + H2O <=> UMP + Lipid X (R04549, EC 3.6.1.54). Catalysed by UDP-2,3-diacylglucosamine hydrolase: lpxH (PNIG_a2735).
5) UDP-2,3-bis(3-hydroxytetradecanoyl)glucosamine + Lipid X <=> Lipid A disaccharide. UDP-2,3-bis(3-hydroxytetradecanoyl)glucosamine + Lipid X <=> UDP + Lipid A disaccharide (R04606, EC 2.4.1.182). Catalysed by lipid-A-disaccharide synthase: lpxB (PNIG_a2674).
6) Lipid A disaccharide <=> 2,3,2'3'-Tetrakis(3-hydroxytetradecanoyl)-D-glucosaminyl-1,6-beta-D-glucosamine 1,4'-bisphosphate. ATP + Lipid A disaccharide <=> ADP + 2,3,2'3'-Tetrakis(3-hydroxytetradecanoyl)-D-glucosaminyl-1,6-beta-D-glucosamine 1,4'-bisphosphate (R04657, EC 2.7.1.130). Catalysed by tetraacyldisaccharide 4'-kinase: lpxK (PNIG_a2169).
7) 2,3,2'3'-Tetrakis(3-hydroxytetradecanoyl)-D-glucosaminyl-1,6-beta-D-glucosamine 1,4'-bisphosphate <=> 3-Deoxy-D-manno-octulosonyl-lipid IV(A). 2,3,2'3'-Tetrakis(3-hydroxytetradecanoyl)-D-glucosaminyl-1,6-beta-D-glucosamine 1,4'-bisphosphate + CMP-3-deoxy-D-manno-octulosonate <=> 3-Deoxy-D-manno-octulosonyl-lipid IV(A) + CMP (R04658, EC 2.4.99.12). Catalysed by 3-deoxy-D-manno-octulosonic-acid transferase: kdtA (PNIG_a3009).
8) 3-Deoxy-D-manno-octulosonyl-lipid IV(A) <=> KDO2-lipid IVA. 3-Deoxy-D-manno-octulosonyl-lipid IV(A) + CMP-3-deoxy-D-manno-octulosonate <=> KDO2-lipid IVA + CMP (R05074, EC 2.4.99.13). Catalysed by 3-deoxy-D-manno-octulosonic-acid transferase: kdtA.
9) KDO2-lipid IVA <=> Lauroyl-KDO2-lipid IV(A). Dodecanoyl-[acyl-carrier protein] + KDO2-lipid IVA <=> Lauroyl-KDO2-lipid IV(A) + Acyl-carrier protein (R05146, EC 2.3.1.241). Catalysed by Kdo2-lipid IVA lauroyltransferase/acyltransferase: htrB (PNIG_a3303).
10) Lauroyl-KDO2-lipid IV(A) <=> KDO2-lipid A. Reaction R05075. No gene is listed for this step.

## Reductive citrate cycle (Arnon-Buchanan cycle) (module M00173, partly present)
1) Acetyl-CoA <=> Pyruvate. Reaction R01196 or R10866. No gene is listed for this step.
2) Pyruvate <=> Phosphoenolpyruvate. ATP + Pyruvate + H2O <=> AMP + Phosphoenolpyruvate + Orthophosphate (R00199, EC 2.7.9.2). Catalysed by pyruvate, water dikinase: pps (PNIG_b0745).
3) Phosphoenolpyruvate <=> Oxaloacetate. Orthophosphate + Oxaloacetate <=> H2O + Phosphoenolpyruvate + CO2 (R00345, EC 4.1.1.31). Catalysed by phosphoenolpyruvate carboxylase: ppc (PNIG_b0442).
4) Oxaloacetate <=> (S)-Malate. Reaction R00342 (mdh), as in step 10 of module M00009.
5) (S)-Malate <=> Fumarate. Reaction R01082 (fumA, fumC), as in step 9 of module M00009.
6) Fumarate <=> Succinate. Reaction R02164 (sdhA, sdhB, sdhC, sdhD), as in step 8 of module M00009.
7) Succinate <=> Succinyl-CoA. Reaction R00405 (sucD, sucC), as in step 7 of module M00009.
8) Succinyl-CoA <=> 2-Oxoglutarate. Reaction R01197. No gene is listed for this step.
9) 2-Oxoglutarate <=> Isocitrate. Reaction R00267 (icd), as in step 3 of module M00009.
10) Isocitrate <=> cis-Aconitate. Reaction R01900 (acnA, acnB), as in step 2 of module M00009.
11) cis-Aconitate <=> Citrate. Reaction R01325 (acnA, acnB), as in step 2 of module M00009.
12) Citrate <=> (3S)-Citryl-CoA. Reaction R01322. No gene is listed for this step.
13) (3S)-Citryl-CoA <=> Oxaloacetate + Acetyl-CoA. Reaction R00354. No gene is listed for this step.

## C5 isoprenoid biosynthesis, non-mevalonate pathway (module M00096, partly present)
1) D-Glyceraldehyde 3-phosphate + Pyruvate <=> 1-Deoxy-D-xylulose 5-phosphate. Pyruvate + D-Glyceraldehyde 3-phosphate <=> 1-Deoxy-D-xylulose 5-phosphate + CO2 (R05636, EC 2.2.1.7). Catalysed by 1-deoxy-D-xylulose-5-phosphate synthase: dxs (PNIG_a3032).
2) 1-Deoxy-D-xylulose 5-phosphate <=> 2-C-Methyl-D-erythritol 4-phosphate. 2-C-Methyl-D-erythritol 4-phosphate + NADP+ <=> 1-Deoxy-D-xylulose 5-phosphate + NADPH + H+ (R05688, EC 1.1.1.267). Catalysed by 1-deoxy-D-xylulose-5-phosphate reductoisomerase: dxr (PNIG_a2690).
3) 2-C-Methyl-D-erythritol 4-phosphate <=> 4-(Cytidine 5'-diphospho)-2-C-methyl-D-erythritol. 2-C-Methyl-D-erythritol 4-phosphate + CTP <=> 4-(Cytidine 5'-diphospho)-2-C-methyl-D-erythritol + Diphosphate (R05633, EC 2.7.7.60). Catalysed by 2-C-methyl-D-erythritol 4-phosphate cytidylyltransferase: ispD (PNIG_a0830).
4) 4-(Cytidine 5'-diphospho)-2-C-methyl-D-erythritol <=> 2-Phospho-4-(cytidine 5'-diphospho)-2-C-methyl-D-erythritol. 4-(Cytidine 5'-diphospho)-2-C-methyl-D-erythritol + ATP <=> 2-Phospho-4-(cytidine 5'-diphospho)-2-C-methyl-D-erythritol + ADP (R05634, EC 2.7.1.148). Catalysed by 4-diphosphocytidyl-2-C-methyl-D-erythritol kinase: ispE (PNIG_a1273).
5) 2-Phospho-4-(cytidine 5'-diphospho)-2-C-methyl-D-erythritol <=> 2-C-Methyl-D-erythritol 2,4-cyclodiphosphate. 2-Phospho-4-(cytidine 5'-diphospho)-2-C-methyl-D-erythritol <=> 2-C-Methyl-D-erythritol 2,4-cyclodiphosphate + CMP (R05637, EC 4.6.1.12). Catalysed by 2-C-methyl-D-erythritol 2,4-cyclodiphosphate synthase: ispF (PNIG_a0831).
6) 2-C-Methyl-D-erythritol 2,4-cyclodiphosphate <=> 1-Hydroxy-2-methyl-2-butenyl 4-diphosphate. 2-C-Methyl-D-erythritol 2,4-cyclodiphosphate + 2 Reduced ferredoxin <=> 1-Hydroxy-2-methyl-2-butenyl 4-diphosphate + H2O + 2 Oxidized ferredoxin (R08689, EC 1.17.7.1). Catalysed by (E)-4-hydroxy-3-methylbut-2-enyl-diphosphate synthase: ispG (PNIG_b0208). Alternatively: 1-Hydroxy-2-methyl-2-butenyl 4-diphosphate + H2O + Oxidized flavodoxin <=> 2-C-Methyl-D-erythritol 2,4-cyclodiphosphate + Reduced flavodoxin (R10859, EC 1.17.7.3). Catalysed by (E)-4-hydroxy-3-methylbut-2-enyl-diphosphate synthase: ispG.
7) 1-Hydroxy-2-methyl-2-butenyl 4-diphosphate <=> Isopentenyl diphosphate. 1-Hydroxy-2-methyl-2-butenyl 4-diphosphate + 2 Reduced ferredoxin + 2 H+ <=> Isopentenyl diphosphate + 2 Oxidized ferredoxin + H2O (R05884, EC 1.17.7.4). Catalysed by 4-hydroxy-3-methylbut-2-en-1-yl diphosphate reductase: ispH (PNIG_a1111).
8) Isopentenyl diphosphate <=> Dimethylallyl diphosphate. Reaction R01123. No gene is listed for this step.

## Pimeloyl-ACP biosynthesis, BioC-BioH pathway, malonyl-ACP => pimeloyl-ACP (module M00572, partly present)
1) Malonyl-[acyl-carrier protein] <=> Malonyl-[acp] methyl ester. S-Adenosyl-L-methionine + Malonyl-[acyl-carrier protein] <=> S-Adenosyl-L-homocysteine + Malonyl-[acp] methyl ester (R09543, EC 2.1.1.197). Catalysed by malonyl-CoA O-methyltransferase: bioC (PNIG_a2111).
2) Malonyl-[acp] methyl ester <=> 3-Ketoglutaryl-[acp] methyl ester. Malonyl-[acp] methyl ester + Malonyl-[acyl-carrier protein] <=> 3-Ketoglutaryl-[acp] methyl ester + CO2 + Acyl-carrier protein (R10115, EC 2.3.1.179, 2.3.1.41). Catalysed by 3-oxoacyl-[acyl-carrier-protein] synthase I: fabB; 3-oxoacyl-[acyl-carrier-protein] synthase II: fabF.
3) 3-Ketoglutaryl-[acp] methyl ester <=> 3-Hydroxyglutaryl-[acp] methyl ester. 3-Ketoglutaryl-[acp] methyl ester + NADPH + H+ <=> 3-Hydroxyglutaryl-[acp] methyl ester + NADP+ (R10116, EC 1.1.1.100). Catalysed by 3-oxoacyl-[acyl-carrier protein] reductase: PNIG_a1054, fabG.
4) 3-Hydroxyglutaryl-[acp] methyl ester <=> Enoylglutaryl-[acp] methyl ester. 3-Hydroxyglutaryl-[acp] methyl ester <=> Enoylglutaryl-[acp] methyl ester + H2O (R10117, EC 4.2.1.59). Catalysed by 3-hydroxyacyl-[acyl-carrier-protein] dehydratase: fabZ.
5) Enoylglutaryl-[acp] methyl ester <=> Glutaryl-[acp] methyl ester. Reaction R10118. No gene is listed for this step.
6) Glutaryl-[acp] methyl ester <=> 3-Ketopimeloyl-[acp] methyl ester. Glutaryl-[acp] methyl ester + Malonyl-[acyl-carrier protein] <=> 3-Ketopimeloyl-[acp] methyl ester + CO2 + Acyl-carrier protein (R10119, EC 2.3.1.179, 2.3.1.41). Catalysed by 3-oxoacyl-[acyl-carrier-protein] synthase I: fabB; 3-oxoacyl-[acyl-carrier-protein] synthase II: fabF.
7) 3-Ketopimeloyl-[acp] methyl ester <=> 3-Hydroxypimeloyl-[acp] methyl ester. 3-Ketopimeloyl-[acp] methyl ester + NADPH + H+ <=> 3-Hydroxypimeloyl-[acp] methyl ester + NADP+ (R10120, EC 1.1.1.100). Catalysed by 3-oxoacyl-[acyl-carrier protein] reductase: PNIG_a1054, fabG.
8) 3-Hydroxypimeloyl-[acp] methyl ester <=> Enoylpimeloyl-[acp] methyl ester. 3-Hydroxypimeloyl-[acp] methyl ester <=> Enoylpimeloyl-[acp] methyl ester + H2O (R10121, EC 4.2.1.59). Catalysed by 3-hydroxyacyl-[acyl-carrier-protein] dehydratase: fabZ.
9) Enoylpimeloyl-[acp] methyl ester <=> Pimeloyl-[acyl-carrier protein] methyl ester. Reaction R10122. No gene is listed for this step.
10) Pimeloyl-[acyl-carrier protein] methyl ester <=> Pimeloyl-[acyl-carrier protein]. Pimeloyl-[acyl-carrier protein] methyl ester + H2O <=> Pimeloyl-[acyl-carrier protein] + Methanol (R09725, EC 3.1.1.85). Catalysed by pimeloyl-[acyl-carrier protein] methyl ester esterase: bioH (PNIG_a3628).

## Thiamine biosynthesis, prokaryotes, AIR (+ DXP/glycine) => TMP/TPP (module M00895, partly present)
1) Sulfur-carrier protein <=> Adenylyl-[sulfur-carrier protein]. Reaction R07459. No gene is listed for this step.
2) Adenylyl-[sulfur-carrier protein] <=> Thiocarboxy-[sulfur-carrier protein]. [Enzyme]-S-sulfanylcysteine + Adenylyl-[sulfur-carrier protein] + Reduced acceptor <=> AMP + Thiocarboxy-[sulfur-carrier protein] + [Enzyme]-cysteine + Acceptor (R07461, EC 2.8.1.4). Catalysed by tRNA uracil 4-sulfurtransferase: thiI (PNIG_a2957).
3) New starting compound: Glycine <=> Iminoglycine. Glycine + Oxygen <=> Iminoglycine + Hydrogen peroxide (R07463, EC 1.4.3.19). Catalysed by glycine oxidase: thiO (PNIG_a0582).
4) 1-Deoxy-D-xylulose 5-phosphate + Iminoglycine + Thiocarboxy-[sulfur-carrier protein] <=> 2-[(2R,5Z)-2-Carboxy-4-methylthiazol-5(2H)-ylidene]ethyl phosphate. 1-Deoxy-D-xylulose 5-phosphate + Iminoglycine + Thiocarboxy-[sulfur-carrier protein] <=> 2-[(2R,5Z)-2-Carboxy-4-methylthiazol-5(2H)-ylidene]ethyl phosphate + Sulfur-carrier protein + 2 H2O (R10247, EC 2.8.1.10). Catalysed by thiazole synthase: thiG (PNIG_a0584).
5) 2-[(2R,5Z)-2-Carboxy-4-methylthiazol-5(2H)-ylidene]ethyl phosphate <=> 2-(2-Carboxy-4-methylthiazol-5-yl)ethyl phosphate. Reaction R09977. No gene is listed for this step.
6) New starting compound: Aminoimidazole ribotide <=> 4-Amino-2-methyl-5-(phosphooxymethyl)pyrimidine. Aminoimidazole ribotide + S-Adenosyl-L-methionine <=> 4-Amino-2-methyl-5-(phosphooxymethyl)pyrimidine + 5'-Deoxyadenosine + L-Methionine + Formate + CO (R03472, EC 4.1.99.17). Catalysed by phosphomethylpyrimidine synthase: thiC (PNIG_a0581).
7) 4-Amino-2-methyl-5-(phosphooxymethyl)pyrimidine <=> 4-Amino-5-hydroxymethyl-2-methylpyrimidine diphosphate. ATP + 4-Amino-2-methyl-5-(phosphooxymethyl)pyrimidine <=> ADP + 4-Amino-5-hydroxymethyl-2-methylpyrimidine diphosphate (R04509, EC 2.7.4.7). Catalysed by hydroxymethylpyrimidine kinase / phosphomethylpyrimidine kinase / thiamine-phosphate diphosphorylase: thiDE (PNIG_a0585).
8) 4-Amino-5-hydroxymethyl-2-methylpyrimidine diphosphate + 2-(2-Carboxy-4-methylthiazol-5-yl)ethyl phosphate <=> Thiamin monophosphate. 4-Amino-5-hydroxymethyl-2-methylpyrimidine diphosphate + 2-(2-Carboxy-4-methylthiazol-5-yl)ethyl phosphate <=> Thiamin monophosphate + Diphosphate + CO2 (R10712, EC 2.5.1.3). Catalysed by hydroxymethylpyrimidine kinase / phosphomethylpyrimidine kinase / thiamine-phosphate diphosphorylase: thiDE.
9) Thiamin monophosphate <=> Thiamin diphosphate. ATP + Thiamin monophosphate <=> ADP + Thiamin diphosphate (R00617, EC 2.7.4.16). Catalysed by thiamine-monophosphate kinase: thiL (PNIG_a3035).

## PreQ1 biosynthesis, GTP => 7-Aminomethyl-7-deazaguanine (module M00988, partly present)
1) GTP <=> Formamidopyrimidine nucleoside triphosphate. Reaction R00428 (folE), as in step 1 of module M00126.
2) Formamidopyrimidine nucleoside triphosphate <=> 2,5-Diaminopyrimidine nucleoside triphosphate. Reaction R05046 (folE), as in step 2 of module M00126.
3) 2,5-Diaminopyrimidine nucleoside triphosphate <=> 2,5-Diamino-6-(5'-triphosphoryl-3',4'-trihydroxy-2'-oxopentyl)-amino-4-oxopyrimidine. Reaction R05048 (folE), as in step 3 of module M00126.
4) 2,5-Diamino-6-(5'-triphosphoryl-3',4'-trihydroxy-2'-oxopentyl)-amino-4-oxopyrimidine <=> 7,8-Dihydroneopterin 3'-triphosphate. Reaction R04639 (folE), as in step 4 of module M00126.
5) 7,8-Dihydroneopterin 3'-triphosphate <=> 6-Carboxy-5,6,7,8-tetrahydropterin. Reaction R09959. No gene is listed for this step.
6) 6-Carboxy-5,6,7,8-tetrahydropterin <=> 7-Carboxy-7-carbaguanine. 6-Carboxy-5,6,7,8-tetrahydropterin <=> 7-Carboxy-7-carbaguanine + Ammonia (R10002, EC 4.3.99.3). Catalysed by 7-carboxy-7-deazaguanine synthase: queE (PNIG_a1387).
7) 7-Carboxy-7-carbaguanine <=> 7-Cyano-7-carbaguanine. 2 ATP + Ammonia + 7-Carboxy-7-carbaguanine <=> 2 AMP + 2 Diphosphate + 7-Cyano-7-carbaguanine (R09978, EC 6.3.4.20). Catalysed by 7-cyano-7-deazaguanine synthase: queC (PNIG_a1386).
8) 7-Cyano-7-carbaguanine <=> 7-Aminomethyl-7-carbaguanine. 7-Aminomethyl-7-carbaguanine + 2 NADP+ <=> 7-Cyano-7-carbaguanine + 2 NADPH + 2 H+ (R07605, EC 1.7.1.13). Catalysed by 7-cyano-7-deazaguanine reductase: queF (PNIG_a2635).

## De novo pyrimidine biosynthesis, glutamine (+ PRPP) => UMP (module M00051, partly present)
1) L-Glutamine <=> Carbamoyl phosphate. 2 ATP + L-Glutamine + HCO3- + H2O <=> 2 ADP + Orthophosphate + L-Glutamate + Carbamoyl phosphate (R00575, EC 6.3.5.5). Catalysed by carbamoyl-phosphate synthase large subunit: carB (PNIG_a1591); carbamoyl-phosphate synthase small subunit: carA (PNIG_a1590).
2) Carbamoyl phosphate <=> N-Carbamoyl-L-aspartate. Carbamoyl phosphate + L-Aspartate <=> Orthophosphate + N-Carbamoyl-L-aspartate (R01397, EC 2.1.3.2). Catalysed by aspartate carbamoyltransferase catalytic subunit: pyrB (PNIG_a2927).
3) N-Carbamoyl-L-aspartate <=> (S)-Dihydroorotate. (S)-Dihydroorotate + H2O <=> N-Carbamoyl-L-aspartate (R01993, EC 3.5.2.3). Catalysed by dihydroorotase: pyrC (PNIG_a1456).
4) (S)-Dihydroorotate <=> Orotate. (S)-Dihydroorotate + Quinone <=> Orotate + Hydroquinone (R01868, EC 1.3.5.2). Catalysed by dihydroorotate dehydrogenase: pyrD (PNIG_a2178).
5) Orotate + 5-Phospho-alpha-D-ribose 1-diphosphate <=> Orotidine 5'-phosphate. Orotidine 5'-phosphate + Diphosphate <=> Orotate + 5-Phospho-alpha-D-ribose 1-diphosphate (R01870, EC 2.4.2.10). Catalysed by orotate phosphoribosyltransferase: pyrE (PNIG_a3545).
6) Orotidine 5'-phosphate <=> UMP. Orotidine 5'-phosphate <=> UMP + CO2 (R00965, EC 4.1.1.23). Catalysed by orotidine-5'-phosphate decarboxylase: pyrF (PNIG_a1896).
